A KEGG organism pathway
Organism: Staphylococcus aureus subsp. aureus JKD6159 (CA-MRSA) (Prokaryotes > Bacteria > Bacilli > Staphylococcus)
Projected from a reference pathway through KEGG orthologs, so not all of it need apply to this organism.

Reaction sequence 1
1. 5-Phospho-alpha-D-ribose 1-diphosphate + L-Glutamine => 5-Phosphoribosylamine. 5-Phosphoribosylamine + Diphosphate + L-Glutamate <=> L-Glutamine + 5-Phospho-alpha-D-ribose 1-diphosphate + H2O (R01072, EC 2.4.2.14). Catalysed by amidophosphoribosyltransferase: purF (SAA6159_00926).
2. 5-Phosphoribosylamine => 5'-Phosphoribosylglycinamide. ATP + 5-Phosphoribosylamine + Glycine <=> ADP + Orthophosphate + 5'-Phosphoribosylglycinamide (R04144, EC 6.3.4.13). Catalysed by phosphoribosylamine---glycine ligase: purD (SAA6159_00930).
3. 5'-Phosphoribosylglycinamide => 5'-Phosphoribosyl-N-formylglycinamide. 10-Formyltetrahydrofolate + 5'-Phosphoribosylglycinamide <=> Tetrahydrofolate + 5'-Phosphoribosyl-N-formylglycinamide (R04325, EC 2.1.2.2). Catalysed by phosphoribosylglycinamide formyltransferase 1: purN (SAA6159_00928).
4. 5'-Phosphoribosyl-N-formylglycinamide => 2-(Formamido)-N1-(5'-phosphoribosyl)acetamidine. ATP + 5'-Phosphoribosyl-N-formylglycinamide + L-Glutamine + H2O <=> ADP + Orthophosphate + 2-(Formamido)-N1-(5'-phosphoribosyl)acetamidine + L-Glutamate (R04463, EC 6.3.5.3). Catalysed by phosphoribosylformylglycinamidine synthase subunit PurS: purS (SAA6159_00923); phosphoribosylformylglycinamidine synthase subunit PurQ / glutaminase: purQ (SAA6159_00924); phosphoribosylformylglycinamidine synthase subunit PurL: purL (SAA6159_00925).
5. 2-(Formamido)-N1-(5'-phosphoribosyl)acetamidine => Aminoimidazole ribotide. ATP + 2-(Formamido)-N1-(5'-phosphoribosyl)acetamidine <=> ADP + Orthophosphate + Aminoimidazole ribotide (R04208, EC 6.3.3.1). Catalysed by phosphoribosylformylglycinamidine cyclo-ligase: purM (SAA6159_00927).
6. Aminoimidazole ribotide => 5-Carboxyamino-1-(5-phospho-D-ribosyl)imidazole. ATP + Aminoimidazole ribotide + HCO3- <=> ADP + Orthophosphate + 5-Carboxyamino-1-(5-phospho-D-ribosyl)imidazole (R07404, EC 6.3.4.18). Catalysed by 5-(carboxyamino)imidazole ribonucleotide synthase: purK (SAA6159_00921).
7. 5-Carboxyamino-1-(5-phospho-D-ribosyl)imidazole <=> 1-(5-Phospho-D-ribosyl)-5-amino-4-imidazolecarboxylate (R07405, EC 5.4.99.18). Catalysed by 5-(carboxyamino)imidazole ribonucleotide mutase: purE (SAA6159_00920).
8. 1-(5-Phospho-D-ribosyl)-5-amino-4-imidazolecarboxylate <=> 1-(5'-Phosphoribosyl)-5-amino-4-(N-succinocarboxamide)-imidazole. ATP + 1-(5-Phospho-D-ribosyl)-5-amino-4-imidazolecarboxylate + L-Aspartate <=> ADP + Orthophosphate + 1-(5'-Phosphoribosyl)-5-amino-4-(N-succinocarboxamide)-imidazole (R04591, EC 6.3.2.6). Catalysed by phosphoribosylaminoimidazole-succinocarboxamide synthase: SAA6159_00922.
9. 1-(5'-Phosphoribosyl)-5-amino-4-(N-succinocarboxamide)-imidazole <=> 1-(5'-Phosphoribosyl)-5-amino-4-imidazolecarboxamide. 1-(5'-Phosphoribosyl)-5-amino-4-(N-succinocarboxamide)-imidazole <=> Fumarate + 1-(5'-Phosphoribosyl)-5-amino-4-imidazolecarboxamide (R04559, EC 4.3.2.2). Catalysed by adenylosuccinate lyase: purB (SAA6159_01839).
10. 1-(5'-Phosphoribosyl)-5-amino-4-imidazolecarboxamide => 1-(5'-Phosphoribosyl)-5-formamido-4-imidazolecarboxamide. 10-Formyltetrahydrofolate + 1-(5'-Phosphoribosyl)-5-amino-4-imidazolecarboxamide <=> Tetrahydrofolate + 1-(5'-Phosphoribosyl)-5-formamido-4-imidazolecarboxamide (R04560, EC 2.1.2.3). Catalysed by phosphoribosylaminoimidazolecarboxamide formyltransferase / IMP cyclohydrolase: purH (SAA6159_00929).
11. 1-(5'-Phosphoribosyl)-5-formamido-4-imidazolecarboxamide <=> IMP. IMP + H2O <=> 1-(5'-Phosphoribosyl)-5-formamido-4-imidazolecarboxamide (R01127, EC 3.5.4.10). Catalysed by phosphoribosylaminoimidazolecarboxamide formyltransferase / IMP cyclohydrolase: purH.

Reaction sequence 2
1. IMP => Xanthosine 5'-phosphate. IMP + NAD+ + H2O <=> Xanthosine 5'-phosphate + NADH + H+ (R01130, EC 1.1.1.205). Catalysed by IMP dehydrogenase: guaB (SAA6159_00364).
2. Xanthosine 5'-phosphate => GMP. ATP + Xanthosine 5'-phosphate + Ammonia <=> AMP + Diphosphate + GMP (R01230, EC 6.3.5.2). Catalysed by GMP synthase (glutamine-hydrolysing): guaA (SAA6159_00365). Alternatively: ATP + Xanthosine 5'-phosphate + L-Glutamine + H2O <=> AMP + Diphosphate + GMP + L-Glutamate (R01231, EC 6.3.5.2). Catalysed by GMP synthase (glutamine-hydrolysing): guaA.
3. GMP <=> GDP. ATP + GMP <=> ADP + GDP (R00332, EC 2.7.4.8). Catalysed by guanylate kinase: gmk (SAA6159_01062).
4. GDP <=> GTP. ATP + GDP <=> ADP + GTP (R00330, EC 2.7.4.6). Catalysed by nucleoside-diphosphate kinase: ndk (SAA6159_01333).

Reaction sequence 3
1. IMP => N6-(1,2-Dicarboxyethyl)-AMP. GTP + IMP + L-Aspartate <=> GDP + Orthophosphate + N6-(1,2-Dicarboxyethyl)-AMP (R01135, EC 6.3.4.4). Catalysed by adenylosuccinate synthase: SAA6159_00017.
2. N6-(1,2-Dicarboxyethyl)-AMP => AMP. N6-(1,2-Dicarboxyethyl)-AMP <=> Fumarate + AMP (R01083, EC 4.3.2.2). Catalysed by adenylosuccinate lyase: purB.
3. AMP <=> ADP. ATP + AMP <=> 2 ADP (R00127, EC 2.7.4.3). Catalysed by adenylate kinase: SAA6159_02136.
4. ADP <=> ATP. ATP + NDP <=> ADP + Nucleoside triphosphate (R00331, EC 2.7.4.6). Catalysed by nucleoside-diphosphate kinase: ndk.

Reaction sequence 4
1. ADP => dADP. dADP + Thioredoxin disulfide + H2O <=> Thioredoxin + ADP (R02017, EC 1.17.4.1). Catalysed by ribonucleoside-diphosphate reductase alpha chain: nrdE (SAA6159_00686); ribonucleoside-diphosphate reductase beta chain: nrdF (SAA6159_00687).
2. dADP <=> dATP. ATP + dADP <=> ADP + dATP (R01137, EC 2.7.4.6). Catalysed by nucleoside-diphosphate kinase: ndk.
3. New starting compound: GDP => dGDP. dGDP + Thioredoxin disulfide + H2O <=> GDP + Thioredoxin (R02019, EC 1.17.4.1). Catalysed by ribonucleoside-diphosphate reductase alpha chain: nrdE; ribonucleoside-diphosphate reductase beta chain: nrdF.
4. dGDP <=> dGTP. ATP + dGDP <=> ADP + dGTP (R01857, EC 2.7.4.6). Catalysed by nucleoside-diphosphate kinase: ndk.
5. New starting compound: CDP => dCDP. dCDP + Thioredoxin disulfide + H2O <=> Thioredoxin + CDP (R02024, EC 1.17.4.1). Catalysed by ribonucleoside-diphosphate reductase alpha chain: nrdE; ribonucleoside-diphosphate reductase beta chain: nrdF.
6. dCDP => dCTP. ATP + dCDP <=> ADP + dCTP (R02326, EC 2.7.4.6). Catalysed by nucleoside-diphosphate kinase: ndk.
7. New starting compound: UDP => dUDP. dUDP + Thioredoxin disulfide + H2O <=> Thioredoxin + UDP (R02018, EC 1.17.4.1). Catalysed by ribonucleoside-diphosphate reductase alpha chain: nrdE; ribonucleoside-diphosphate reductase beta chain: nrdF.
8. dUDP => dUTP. ATP + dUDP <=> ADP + dUTP (R02331, EC 2.7.4.6). Catalysed by nucleoside-diphosphate kinase: ndk.

Further reactions
Adenosine => Inosine. Adenosine + H2O <=> Inosine + Ammonia (R01560, EC 3.5.4.4). Catalysed by purine-nucleoside/S-methyl-5'-thioadenosine phosphorylase / adenosine deaminase: pgeF (SAA6159_01038).
Inosine <=> Hypoxanthine. Inosine + Orthophosphate <=> Hypoxanthine + alpha-D-Ribose 1-phosphate (R01863, EC 2.4.2.1). Catalysed by purine-nucleoside phosphorylase: deoD (SAA6159_02052), deoD (SAA6159_00119); purine-nucleoside/S-methyl-5'-thioadenosine phosphorylase / adenosine deaminase: pgeF.
Guanosine <=> Guanine. Guanosine + Orthophosphate <=> Guanine + alpha-D-Ribose 1-phosphate (R02147, EC 2.4.2.1). Catalysed by purine-nucleoside phosphorylase: deoD; purine-nucleoside/S-methyl-5'-thioadenosine phosphorylase / adenosine deaminase: pgeF.
D-Ribose 5-phosphate => 5-Phospho-alpha-D-ribose 1-diphosphate. ATP + D-Ribose 5-phosphate <=> AMP + 5-Phospho-alpha-D-ribose 1-diphosphate (R01049, EC 2.7.6.1). Catalysed by ribose-phosphate pyrophosphokinase: SAA6159_00451.
1-(5'-Phosphoribosyl)-5-amino-4-imidazolecarboxamide <=> 5-Amino-4-imidazolecarboxyamide. 1-(5'-Phosphoribosyl)-5-amino-4-imidazolecarboxamide + Diphosphate <=> 5-Amino-4-imidazolecarboxyamide + 5-Phospho-alpha-D-ribose 1-diphosphate (R04378, EC 2.4.2.7). Catalysed by adenine phosphoribosyltransferase: SAA6159_01567.
Hypoxanthine => IMP. IMP + Diphosphate <=> Hypoxanthine + 5-Phospho-alpha-D-ribose 1-diphosphate (R01132, EC 2.4.2.8). Catalysed by hypoxanthine phosphoribosyltransferase: hpt (SAA6159_00461).
Adenine <=> Deoxyadenosine. Deoxyadenosine + Orthophosphate <=> Adenine + 2-Deoxy-D-ribose 1-phosphate (R02557, EC 2.4.2.1). Catalysed by purine-nucleoside phosphorylase: deoD.
Deoxyadenosine => dAMP. ATP + Deoxyadenosine <=> ADP + dAMP (R02089, EC 2.7.1.76). Catalysed by deoxyadenosine/deoxycytidine kinase: SAA6159_00510.
dAMP <=> dADP. ATP + dAMP <=> ADP + dADP (R01547, EC 2.7.4.3). Catalysed by adenylate kinase: SAA6159_02136.
Deoxyinosine <=> Hypoxanthine. Deoxyinosine + Orthophosphate <=> Hypoxanthine + 2-Deoxy-D-ribose 1-phosphate (R02748, EC 2.4.2.1). Catalysed by purine-nucleoside phosphorylase: deoD.
AMP <=> Adenine. AMP + Diphosphate <=> Adenine + 5-Phospho-alpha-D-ribose 1-diphosphate (R00190, EC 2.4.2.7). Catalysed by adenine phosphoribosyltransferase: SAA6159_01567.
Adenosine <=> Adenine. Adenosine + Orthophosphate <=> Adenine + alpha-D-Ribose 1-phosphate (R01561, EC 2.4.2.1). Catalysed by purine-nucleoside phosphorylase: deoD; purine-nucleoside/S-methyl-5'-thioadenosine phosphorylase / adenosine deaminase: pgeF.
Xanthine => Xanthosine 5'-phosphate. Xanthosine 5'-phosphate + Diphosphate <=> Xanthine + 5-Phospho-alpha-D-ribose 1-diphosphate (R02142, EC 2.4.2.22, 2.4.2.8). Catalysed by hypoxanthine phosphoribosyltransferase: hpt; xanthine phosphoribosyltransferase: xpt (SAA6159_00362).
Xanthosine <=> Xanthine. Xanthosine + Orthophosphate <=> Xanthine + alpha-D-Ribose 1-phosphate (R02297, EC 2.4.2.1). Catalysed by purine-nucleoside phosphorylase: deoD.
Urea => HCO3- + Ammonia. Urea + 2 H2O <=> HCO3- + 2 Ammonia (R13420, EC 3.5.1.5). Catalysed by urease subunit alpha: ureC (SAA6159_02194); urease subunit beta: SAA6159_02193; urease subunit gamma: SAA6159_02192.
Carbamoyl phosphate => HCO3- + Ammonia. ATP + Ammonia + HCO3- <=> ADP + Carbamoyl phosphate + H2O (R00150, EC 2.7.2.2). Catalysed by carbamate kinase: arcC (SAA6159_01020), arcC (SAA6159_02528).
ATP => dATP. ATP + Formate <=> dATP + CO2 + H2O (R11634, EC 1.1.98.6). Catalysed by ribonucleoside-triphosphate reductase (formate): nrdD (SAA6159_02513).
GMP => IMP. IMP + Ammonia + NADP+ <=> GMP + NADPH + H+ (R01134, EC 1.7.1.7). Catalysed by GMP reductase: guaC (SAA6159_01204).
Guanine => GMP. GMP + Diphosphate <=> Guanine + 5-Phospho-alpha-D-ribose 1-diphosphate (R01229, EC 2.4.2.22, 2.4.2.8). Catalysed by hypoxanthine phosphoribosyltransferase: hpt; xanthine phosphoribosyltransferase: xpt.
dGTP => dGMP. dGTP + H2O <=> dGMP + Diphosphate (R01855, EC 3.6.1.-). Catalysed by XTP/dITP diphosphohydrolase: SAA6159_01005.
Deoxyguanosine <=> dGMP. ATP + Deoxyguanosine <=> ADP + dGMP (R01967, EC 2.7.1.113). Catalysed by deoxyguanosine kinase: SAA6159_00511.
dGMP <=> dGDP. ATP + dGMP <=> ADP + dGDP (R02090, EC 2.7.4.8). Catalysed by guanylate kinase: gmk.
N6-Succino-2-amino-2'-deoxyadenylate => dZMP. N6-Succino-2-amino-2'-deoxyadenylate <=> dZMP + Fumarate (R12851, EC 4.3.2.2). Catalysed by adenylosuccinate lyase: purB.
dZMP => dZDP. dZMP + ATP <=> dZDP + ADP (R12852, EC 2.7.4.8). Catalysed by guanylate kinase: gmk.
dZDP => dZTP. dZDP + ATP <=> dZTP + ADP (R12853, EC 2.7.4.6). Catalysed by nucleoside-diphosphate kinase: ndk.
Deoxyguanosine <=> Guanine. Deoxyguanosine + Orthophosphate <=> Guanine + 2-Deoxy-D-ribose 1-phosphate (R01969, EC 2.4.2.1). Catalysed by purine-nucleoside phosphorylase: deoD.
GTP => Guanosine 3'-diphosphate 5'-triphosphate. ATP + GTP <=> AMP + Guanosine 3'-diphosphate 5'-triphosphate (R00429, EC 2.7.6.5). Catalysed by GTP diphosphokinase / guanosine-3',5'-bis(diphosphate) 3'-diphosphatase: SAA6159_01566; GTP pyrophosphokinase: SAA6159_00862, SAA6159_02403.
Guanosine 3',5'-bis(diphosphate) <=> GDP. Guanosine 3',5'-bis(diphosphate) + H2O <=> GDP + Diphosphate (R00336, EC 3.1.7.2). Catalysed by GTP diphosphokinase / guanosine-3',5'-bis(diphosphate) 3'-diphosphatase: SAA6159_01566.
GTP => dGTP. GTP + Formate <=> dGTP + CO2 + H2O (R11633, EC 1.1.98.6). Catalysed by ribonucleoside-triphosphate reductase (formate): nrdD.
IDP <=> ITP. ATP + IDP <=> ADP + ITP (R00722, EC 2.7.4.6). Catalysed by nucleoside-diphosphate kinase: ndk.
ITP => IMP. ITP + H2O <=> IMP + Diphosphate (R00720, EC 3.6.1.66). Catalysed by XTP/dITP diphosphohydrolase: SAA6159_01005.
ADP-ribose => D-Ribose 5-phosphate. ADP-ribose + H2O <=> AMP + D-Ribose 5-phosphate (R01054, EC 3.6.1.13, 3.6.1.-). Catalysed by ADP-ribose diphosphatase: SAA6159_01428.
alpha-D-Ribose 1-phosphate <=> D-Ribose 5-phosphate (R01057, EC 5.4.2.2, 5.4.2.7). Catalysed by phosphoglucomutase: SAA6159_02385; phosphopentomutase: deoB (SAA6159_00122).
XTP => Xanthosine 5'-phosphate. XTP + H2O <=> Xanthosine 5'-phosphate + Diphosphate (R02720, EC 3.6.1.66). Catalysed by XTP/dITP diphosphohydrolase: SAA6159_01005.
dIDP <=> dITP. ATP + dIDP <=> ADP + dITP (R03530, EC 2.7.4.6). Catalysed by nucleoside-diphosphate kinase: ndk.
dITP => 2'-Deoxyinosine 5'-phosphate. dITP + H2O <=> 2'-Deoxyinosine 5'-phosphate + Diphosphate (R03531, EC 3.6.1.66). Catalysed by XTP/dITP diphosphohydrolase: SAA6159_01005.
2',3'-Cyclic AMP => 3'-AMP. 2',3'-Cyclic AMP + H2O <=> 3'-AMP (R03537, EC 3.1.4.16). Catalysed by 2',3'-cyclic-nucleotide 2'-phosphodiesterase / 3'-nucleotidase: SAA6159_00128; 2',3'-cyclic-nucleotide 2'-phosphodiesterase: SAA6159_01143.
3'-AMP => Adenosine. 3'-AMP + H2O <=> Adenosine + Orthophosphate (R01562, EC 3.1.3.6). Catalysed by 2',3'-cyclic-nucleotide 2'-phosphodiesterase / 3'-nucleotidase: SAA6159_00128.
2',3'-Cyclic GMP => Guanosine 3'-phosphate. 2',3'-Cyclic GMP + H2O <=> Guanosine 3'-phosphate (R05135, EC 3.1.4.16). Catalysed by 2',3'-cyclic-nucleotide 2'-phosphodiesterase / 3'-nucleotidase: SAA6159_00128; 2',3'-cyclic-nucleotide 2'-phosphodiesterase: SAA6159_01143.
Guanosine 3'-phosphate => Guanosine. Guanosine 3'-phosphate + H2O <=> Guanosine + Orthophosphate (R02148, EC 3.1.3.6). Catalysed by 2',3'-cyclic-nucleotide 2'-phosphodiesterase / 3'-nucleotidase: SAA6159_00128.

Compounds on the reference map, across all species
ATP; ADP; CO2; Ammonia; AMP; GDP; Glycine; DNA; GTP; RNA; Glyoxylate; 3'-Phosphoadenylyl sulfate; Adenosine 3',5'-bisphosphate; Sulfate; L-Glutamine; ITP; Urea; IDP; D-Ribose 5-phosphate; 5-Phospho-alpha-D-ribose 1-diphosphate; IMP; dATP; GMP; Adenine; Carbamoyl phosphate; dADP; Oxalate; Adenosine; Adenylyl sulfate; Guanine; Hypoxanthine; dGTP; HCO3-; Inosine; ADP-ribose; Deoxyguanosine; dAMP; dGDP; dGMP; Urate; Xanthine; Guanosine; Allantoate; Deoxyadenosine; 3',5'-Cyclic AMP; (S)-Ureidoglycolate; alpha-D-Ribose 1-phosphate; Xanthosine 5'-phosphate; XTP; Oxalureate; 3',5'-Cyclic GMP; Guanosine 3',5'-bis(diphosphate); P1,P4-Bis(5'-adenosyl)tetraphosphate; P1,P4-Bis(5'-guanosyl) tetraphosphate; dIDP; dITP; 3'-AMP; Oxamate; Xanthosine; (S)-Ureidoglycine; (R)(-)-Allantoin; (S)-Allantoin; 2',3'-Cyclic AMP; N-Formiminoglycine; 5-Phosphoribosylamine; Aminoimidazole ribotide; Adenosine tetraphosphate; Inosine 5'-tetraphosphate; N6-(1,2-Dicarboxyethyl)-AMP; 5'-Phosphoribosylglycinamide; 5-Amino-4-imidazolecarboxyamide; 5'-Phosphoribosyl-N-formylglycinamide; P1,P4-Bis(5'-xanthosyl) tetraphosphate; Guanosine 3'-diphosphate 5'-triphosphate; 2-(Formamido)-N1-(5'-phosphoribosyl)acetamidine; 1-(5'-Phosphoribosyl)-5-amino-4-imidazolecarboxamide; 1-(5'-Phosphoribosyl)-5-formamido-4-imidazolecarboxamide; 1-(5-Phospho-D-ribosyl)-5-amino-4-imidazolecarboxylate; 1-(5'-Phosphoribosyl)-5-amino-4-(N-succinocarboxamide)-imidazole; 5-Aminoimidazole; Deoxyinosine; Urate-3-ribonucleoside; 5-Ureido-4-imidazole carboxylate; 5-Amino-4-imidazole carboxylate; Acetyl adenylate; Guanosine 3'-phosphate; 2',3'-Cyclic GMP; Imidazolone; 2'-Deoxyinosine 5'-phosphate; P1,P3-Bis(5'-adenosyl) triphosphate; 5'-Benzoylphosphoadenosine; 5'-Butyrylphosphoinosine; 5-Hydroxyisourate; 5-Hydroxy-2-oxo-4-ureido-2,5-dihydro-1H-imidazole-5-carboxylate; 5-Carboxyamino-1-(5-phospho-D-ribosyl)imidazole; N6-Succino-2-amino-2'-deoxyadenylate; dZMP; dZDP; dZTP; 8-Hydroxyadenine; 2,8-Dihydroxyadenine

Name of this pathway: Purine metabolism - Staphylococcus aureus subsp. aureus JKD6159 (CA-MRSA)
KEGG pathway suj00230
Class: Metabolism > Nucleotide metabolism

Modules complete in this genome
De novo purine biosynthesis, PRPP + glutamine => IMP (M00048)
Adenine ribonucleotide biosynthesis, IMP => ADP,ATP (M00049)
Guanine ribonucleotide biosynthesis, IMP => GDP,GTP (M00050)
Deoxyribonucleotide biosynthesis, ADP/GDP/CDP/UDP => dATP/dGTP/dCTP/dUTP (M00053)
PRPP biosynthesis, ribose-5P => PRPP (M00005)

Related pathways
Pentose phosphate pathway; Arginine biosynthesis; Alanine, aspartate and glutamate metabolism; Glycine, serine and threonine metabolism; Histidine metabolism; Glyoxylate and dicarboxylate metabolism; Thiamine metabolism; Riboflavin metabolism; Folate biosynthesis
